blankName (saracardoso/Metabolic_Models): Transport reactions (part 7 of 20)
Organism: Homo sapiens
4034 reactions and 586 genes.

reaction | equation | compartment | EC | gene rule | PMID
MAR05071 | lysine [extracellular] → lysine [cytosol] | several | - | SLC7A2 or SLC38A4 or SLC7A1 or SLC7A3 | 17466261, 7718542, 10049700, 10072483, 10391915, 10574970, 11004451, 11311135, 11389679, 11557028, 11564694, 11742812, 11827462, 12117417, 12824232, 14574404, 14770310, 7690540, 9751058, 9759917, 12883891, 16288981, 1904693, 4424190, 6432599, 9868191, 15465786, 16082501 Closed in the default model.
MAR05842 | lysine [cytosol] + Na+ [extracellular] + serine [extracellular] → lysine [extracellular] + Na+ [cytosol] + serine [cytosol] | several | - | SLC7A6 or SLC3A1 or SLC7A7 | 14770309, 14770310 Closed in the default model.
MAR05910 | lysine [extracellular] + serine [cytosol] → lysine [cytosol] + serine [extracellular] | several | - | SLC7A9 and SLC7A6 and SLC3A1 | 14770309, 14770310
MAR05847 | lysine [cytosol] + methionine [extracellular] + Na+ [extracellular] → lysine [extracellular] + methionine [cytosol] + Na+ [cytosol] | several | - | SLC7A6 | 14770309, 14770310
MAR05911 | lysine [extracellular] + methionine [cytosol] → lysine [cytosol] + methionine [extracellular] | several | - | SLC7A9 and SLC7A6 and SLC3A1 | 14770309, 14770310
MAR05852 | lysine [cytosol] + Na+ [extracellular] + tryptophan [extracellular] → lysine [extracellular] + Na+ [cytosol] + tryptophan [cytosol] | several | - | SLC7A6 | 14770309, 14770310
MAR05912 | lysine [extracellular] + tryptophan [cytosol] → lysine [cytosol] + tryptophan [extracellular] | several | - | SLC7A9 and SLC7A6 and SLC3A1 | 14770309, 14770310
MAR05857 | lysine [cytosol] + Na+ [extracellular] + phenylalanine [extracellular] → lysine [extracellular] + Na+ [cytosol] + phenylalanine [cytosol] | several | - | SLC7A6 | 14770309, 14770310
MAR05913 | lysine [extracellular] + phenylalanine [cytosol] → lysine [cytosol] + phenylalanine [extracellular] | several | - | SLC7A9 and SLC7A6 and SLC3A1 | 14770309, 14770310
MAR05862 | lysine [cytosol] + Na+ [extracellular] + tyrosine [extracellular] → lysine [extracellular] + Na+ [cytosol] + tyrosine [cytosol] | several | - | SLC7A6 | 14770309, 14770310
MAR05914 | lysine [extracellular] + tyrosine [cytosol] → lysine [cytosol] + tyrosine [extracellular] | several | - | SLC7A9 and SLC7A6 and SLC3A1 | 14770309, 14770310
MAR05872 | leucine [extracellular] + lysine [cytosol] + Na+ [extracellular] → leucine [cytosol] + lysine [extracellular] + Na+ [cytosol] | several | - | SLC7A6 | 14770309, 14770310
MAR05562 | isoleucine [cytosol] + leucine [extracellular] ⇌ isoleucine [extracellular] + leucine [cytosol] | several | - | SLC7A5 | 14770309, 14770310
MAR05511 | isoleucine [cytosol] + serine [extracellular] ⇌ isoleucine [extracellular] + serine [cytosol] | several | - | SLC7A5 | 14770309, 14770310
MAR05522 | isoleucine [cytosol] + methionine [extracellular] ⇌ isoleucine [extracellular] + methionine [cytosol] | several | - | SLC7A5 | 14770309, 14770310
MAR05532 | isoleucine [cytosol] + tryptophan [extracellular] ⇌ isoleucine [extracellular] + tryptophan [cytosol] | several | - | SLC7A5 or ABCA1 | 14770309, 14770310
MAR05541 | isoleucine [cytosol] + phenylalanine [extracellular] ⇌ isoleucine [extracellular] + phenylalanine [cytosol] | several | - | SLC7A5 or ABCA1 | 14770309, 14770310
MAR05549 | isoleucine [cytosol] + tyrosine [extracellular] ⇌ isoleucine [extracellular] + tyrosine [cytosol] | several | - | SLC7A5 | 14770309, 14770310
MAR05567 | isoleucine [cytosol] + proline [extracellular] ⇌ isoleucine [extracellular] + proline [cytosol] | several | - | SLC7A5 | 14770309, 14770310
MAR05574 | isoleucine [cytosol] + valine [extracellular] ⇌ isoleucine [extracellular] + valine [cytosol] | several | - | SLC7A5 | 14770309, 14770310
MAR05576 | isoleucine [cytosol] + threonine [extracellular] ⇌ isoleucine [extracellular] + threonine [cytosol] | several | - | SLC7A5 | 14770309, 14770310
MAR05815 | isoleucine [extracellular] + Na+ [extracellular] + serine [cytosol] → isoleucine [cytosol] + Na+ [cytosol] + serine [extracellular] | several | - | SLC7A6 | 14770309, 14770310
MAR05646 | isoleucine [cytosol] + Na+ [extracellular] + serine [extracellular] → isoleucine [extracellular] + Na+ [cytosol] + serine [cytosol] | several | - | SLC7A6 or SLC7A5 | 14770309, 14770310
MAR05816 | isoleucine [extracellular] + methionine [cytosol] + Na+ [extracellular] → isoleucine [cytosol] + methionine [extracellular] + Na+ [cytosol] | several | - | SLC7A6 | 14770309, 14770310
MAR05661 | isoleucine [cytosol] + methionine [extracellular] + Na+ [extracellular] → isoleucine [extracellular] + methionine [cytosol] + Na+ [cytosol] | several | - | SLC7A6 or SLC7A5 | 14770309, 14770310
MAR05817 | isoleucine [extracellular] + Na+ [extracellular] + tryptophan [cytosol] → isoleucine [cytosol] + Na+ [cytosol] + tryptophan [extracellular] | several | - | SLC7A6 | 14770309, 14770310
MAR05676 | isoleucine [cytosol] + Na+ [extracellular] + tryptophan [extracellular] → isoleucine [extracellular] + Na+ [cytosol] + tryptophan [cytosol] | several | - | SLC7A6 or SLC7A5 | 14770309, 14770310
MAR05818 | isoleucine [extracellular] + Na+ [extracellular] + phenylalanine [cytosol] → isoleucine [cytosol] + Na+ [cytosol] + phenylalanine [extracellular] | several | - | SLC7A6 | 14770309, 14770310
MAR05691 | isoleucine [cytosol] + Na+ [extracellular] + phenylalanine [extracellular] → isoleucine [extracellular] + Na+ [cytosol] + phenylalanine [cytosol] | several | - | SLC7A6 | 14770309, 14770310
MAR05819 | isoleucine [extracellular] + Na+ [extracellular] + tyrosine [cytosol] → isoleucine [cytosol] + Na+ [cytosol] + tyrosine [extracellular] | several | - | SLC7A6 | 14770309, 14770310
MAR05706 | isoleucine [cytosol] + Na+ [extracellular] + tyrosine [extracellular] → isoleucine [extracellular] + Na+ [cytosol] + tyrosine [cytosol] | several | - | SLC7A6 | 14770309, 14770310
MAR05821 | isoleucine [extracellular] + leucine [cytosol] + Na+ [extracellular] → isoleucine [cytosol] + leucine [extracellular] + Na+ [cytosol] | several | - | SLC7A6 | 14770309, 14770310
MAR05736 | isoleucine [cytosol] + leucine [extracellular] + Na+ [extracellular] → isoleucine [extracellular] + leucine [cytosol] + Na+ [cytosol] | several | - | SLC7A6 | 14770309, 14770310
MAR05822 | isoleucine [extracellular] + Na+ [extracellular] + proline [cytosol] → isoleucine [cytosol] + Na+ [cytosol] + proline [extracellular] | several | - | SLC7A6 | 14770309, 14770310
MAR05751 | isoleucine [cytosol] + Na+ [extracellular] + proline [extracellular] → isoleucine [extracellular] + Na+ [cytosol] + proline [cytosol] | several | - | SLC7A6 | 14770309, 14770310
MAR05824 | isoleucine [extracellular] + Na+ [extracellular] + valine [cytosol] → isoleucine [cytosol] + Na+ [cytosol] + valine [extracellular] | several | - | SLC7A6 | 14770309, 14770310
MAR05781 | isoleucine [cytosol] + Na+ [extracellular] + valine [extracellular] → isoleucine [extracellular] + Na+ [cytosol] + valine [cytosol] | several | - | SLC7A6 | 14770309, 14770310
MAR05825 | isoleucine [extracellular] + Na+ [extracellular] + threonine [cytosol] → isoleucine [cytosol] + Na+ [cytosol] + threonine [extracellular] | several | - | SLC7A6 | 14770309, 14770310
MAR05796 | isoleucine [cytosol] + Na+ [extracellular] + threonine [extracellular] → isoleucine [extracellular] + Na+ [cytosol] + threonine [cytosol] | several | - | SLC7A6 | 14770309, 14770310
MAR05902 | isoleucine [extracellular] + lysine [cytosol] + Na+ [extracellular] → isoleucine [cytosol] + lysine [extracellular] + Na+ [cytosol] | several | - | SLC7A6 | 14770309, 14770310
MAR05922 | isoleucine [cytosol] + lysine [extracellular] → isoleucine [extracellular] + lysine [cytosol] | several | - | SLC7A9 and SLC7A6 and SLC3A1 | 14770309, 14770310
MAR05904 | isoleucine [extracellular] + Na+ [extracellular] + ornithine [cytosol] → isoleucine [cytosol] + Na+ [cytosol] + ornithine [extracellular] | several | - | SLC7A6 | 14770309, 14770310
MAR05954 | isoleucine [cytosol] + ornithine [extracellular] → isoleucine [extracellular] + ornithine [cytosol] | several | - | SLC7A9 and SLC7A6 and SLC3A1 | 14770309, 14770310
MAR09594 | chloride [extracellular] + isoleucine [extracellular] + 2 Na+ [extracellular] → chloride [cytosol] + isoleucine [cytosol] + 2 Na+ [cytosol] | several | - | SLC6A9 or SLC6A14 | - Closed in the default model.
MAR05107 | isoleucine [cytosol] + H+ [inner mitochondria] → H+ [mitochondria] + isoleucine [mitochondria] | several | - | - | - Closed in the default model.
MAR01464: Transport of Isoleucine, Mitochondrial | isoleucine [cytosol] ⇌ isoleucine [mitochondria] | several | 1.1.1.42 | - | 11004451
MAR09891: Iso-Leucine Transport by B0At3 | chloride [extracellular] + isoleucine [extracellular] + Na+ [extracellular] → chloride [cytosol] + isoleucine [cytosol] + Na+ [cytosol] | several | - | CLTRN and SLC6A18 | - Closed in the default model.
MAR05844 | Na+ [extracellular] + ornithine [cytosol] + serine [extracellular] → Na+ [cytosol] + ornithine [extracellular] + serine [cytosol] | several | - | SLC7A6 | 14770309, 14770310
MAR05094 | ornithine [extracellular] → ornithine [cytosol] | several | - | SLC7A2 or SLC38A4 or SLC7A1 or SLC7A3 | 14770310, 11004451, 15465786, 16082501, 17466261, 7718542, 10049700, 10072483, 10391915, 10574970, 11311135, 11389679, 11557028, 11564694, 11742812, 11827462, 12117417, 12824232, 14574404, 7690540, 9751058, 9759917, 12883891, 16288981, 1904693, 4424190, 6432599, 9868191 Closed in the default model.
MAR05849 | methionine [extracellular] + Na+ [extracellular] + ornithine [cytosol] → methionine [cytosol] + Na+ [cytosol] + ornithine [extracellular] | several | - | SLC7A6 | 14770309, 14770310
MAR05519 | methionine [cytosol] + valine [extracellular] ⇌ methionine [extracellular] + valine [cytosol] | several | - | SLC7A5 | 14770309, 14770310
MAR05520 | methionine [cytosol] + threonine [extracellular] ⇌ methionine [extracellular] + threonine [cytosol] | several | - | SLC7A5 | 14770309, 14770310
MAR05650 | methionine [extracellular] + Na+ [extracellular] + serine [cytosol] → methionine [cytosol] + Na+ [cytosol] + serine [extracellular] | several | - | SLC7A6 or SLC7A5 | 14770309, 14770310
MAR05635 | methionine [cytosol] + Na+ [extracellular] + serine [extracellular] → methionine [extracellular] + Na+ [cytosol] + serine [cytosol] | several | - | SLC7A6 or SLC7A5 | 14770309, 14770310
MAR05651 | methionine [extracellular] + Na+ [extracellular] + tryptophan [cytosol] → methionine [cytosol] + Na+ [cytosol] + tryptophan [extracellular] | several | - | SLC7A6 or SLC7A5 | 14770309, 14770310
MAR05666 | methionine [cytosol] + Na+ [extracellular] + tryptophan [extracellular] → methionine [extracellular] + Na+ [cytosol] + tryptophan [cytosol] | several | - | SLC7A6 or SLC7A5 | 14770309, 14770310
MAR05652 | methionine [extracellular] + Na+ [extracellular] + phenylalanine [cytosol] → methionine [cytosol] + Na+ [cytosol] + phenylalanine [extracellular] | several | - | SLC7A6 or SLC7A5 | 14770309, 14770310
MAR05681 | methionine [cytosol] + Na+ [extracellular] + phenylalanine [extracellular] → methionine [extracellular] + Na+ [cytosol] + phenylalanine [cytosol] | several | - | SLC7A6 | 14770309, 14770310
MAR05653 | methionine [extracellular] + Na+ [extracellular] + tyrosine [cytosol] → methionine [cytosol] + Na+ [cytosol] + tyrosine [extracellular] | several | - | SLC7A6 or SLC7A5 | 14770309, 14770310
MAR05696 | methionine [cytosol] + Na+ [extracellular] + tyrosine [extracellular] → methionine [extracellular] + Na+ [cytosol] + tyrosine [cytosol] | several | - | SLC7A6 | 14770309, 14770310
MAR05655 | leucine [cytosol] + methionine [extracellular] + Na+ [extracellular] → leucine [extracellular] + methionine [cytosol] + Na+ [cytosol] | several | - | SLC7A6 or SLC7A5 | 14770309, 14770310
MAR05725 | leucine [extracellular] + Na+ [extracellular] + serine [cytosol] → leucine [cytosol] + Na+ [cytosol] + serine [extracellular] | several | - | SLC7A6 | 14770309, 14770310
MAR05640 | leucine [cytosol] + Na+ [extracellular] + serine [extracellular] → leucine [extracellular] + Na+ [cytosol] + serine [cytosol] | several | - | SLC7A6 or SLC7A5 | 14770309, 14770310
MAR05726 | leucine [extracellular] + methionine [cytosol] + Na+ [extracellular] → leucine [cytosol] + methionine [extracellular] + Na+ [cytosol] | several | - | SLC7A6 | 14770309, 14770310
MAR05670 | leucine [cytosol] + Na+ [extracellular] + tryptophan [extracellular] → leucine [extracellular] + Na+ [cytosol] + tryptophan [cytosol] | several | - | SLC7A6 or SLC7A5 | 14770309, 14770310
MAR05727 | leucine [extracellular] + Na+ [extracellular] + tryptophan [cytosol] → leucine [cytosol] + Na+ [cytosol] + tryptophan [extracellular] | several | - | SLC7A6 | 14770309, 14770310
MAR05685 | leucine [cytosol] + Na+ [extracellular] + phenylalanine [extracellular] → leucine [extracellular] + Na+ [cytosol] + phenylalanine [cytosol] | several | - | SLC7A6 | 14770309, 14770310
MAR05728 | leucine [extracellular] + Na+ [extracellular] + phenylalanine [cytosol] → leucine [cytosol] + Na+ [cytosol] + phenylalanine [extracellular] | several | - | SLC7A6 | 14770309, 14770310
MAR05700 | leucine [cytosol] + Na+ [extracellular] + tyrosine [extracellular] → leucine [extracellular] + Na+ [cytosol] + tyrosine [cytosol] | several | - | SLC7A6 | 14770309, 14770310
MAR05729 | leucine [extracellular] + Na+ [extracellular] + tyrosine [cytosol] → leucine [cytosol] + Na+ [cytosol] + tyrosine [extracellular] | several | - | SLC7A6 | 14770309, 14770310
MAR05746 | leucine [cytosol] + Na+ [extracellular] + proline [extracellular] → leucine [extracellular] + Na+ [cytosol] + proline [cytosol] | several | - | SLC7A6 | 14770309, 14770310
MAR05731 | leucine [extracellular] + Na+ [extracellular] + proline [cytosol] → leucine [cytosol] + Na+ [cytosol] + proline [extracellular] | several | - | SLC7A6 | 14770309, 14770310
MAR05776 | leucine [cytosol] + Na+ [extracellular] + valine [extracellular] → leucine [extracellular] + Na+ [cytosol] + valine [cytosol] | several | - | SLC7A6 | 14770309, 14770310
MAR05733 | leucine [extracellular] + Na+ [extracellular] + valine [cytosol] → leucine [cytosol] + Na+ [cytosol] + valine [extracellular] | several | - | SLC7A6 | 14770309, 14770310
MAR05791 | leucine [cytosol] + Na+ [extracellular] + threonine [extracellular] → leucine [extracellular] + Na+ [cytosol] + threonine [cytosol] | several | - | SLC7A6 | 14770309, 14770310
MAR05734 | leucine [extracellular] + Na+ [extracellular] + threonine [cytosol] → leucine [cytosol] + Na+ [cytosol] + threonine [extracellular] | several | - | SLC7A6 | 14770309, 14770310
MAR05916 | leucine [cytosol] + lysine [extracellular] → leucine [extracellular] + lysine [cytosol] | several | - | SLC7A9 and SLC7A6 and SLC3A1 | 14770309, 14770310
MAR05874 | leucine [extracellular] + Na+ [extracellular] + ornithine [cytosol] → leucine [cytosol] + Na+ [cytosol] + ornithine [extracellular] | several | - | SLC7A6 | 14770309, 14770310
MAR05948 | leucine [cytosol] + ornithine [extracellular] → leucine [extracellular] + ornithine [cytosol] | several | - | SLC7A9 and SLC7A6 and SLC3A1 | 14770309, 14770310
MAR09595 | chloride [extracellular] + leucine [extracellular] + 2 Na+ [extracellular] → chloride [cytosol] + leucine [cytosol] + 2 Na+ [cytosol] | several | - | SLC6A9 or SLC6A14 | - Closed in the default model.
MAR05109 | leucine [cytosol] + H+ [inner mitochondria] → H+ [mitochondria] + leucine [mitochondria] | several | - | - | - Closed in the default model.
MAR01480: Transport of L-Leucine, Mitochondrial | leucine [cytosol] ⇌ leucine [mitochondria] | several | 1.1.1.28 | - | 11004451
MAR06859: Transport of 3, 4-Dihydroxy-L-Phenylalanine by Lat1 in Association with 4F2Hc, Across the Apical Surface of the Membranes | L-dopa [extracellular] + leucine [cytosol] → L-dopa [cytosol] + leucine [extracellular] | several | - | SLC7A5 and SLC3A2 | 19035290, 12634921, 11901210
MAR08081 | L-dopa [cytosol] ⇌ L-dopa [extracellular] | several | - | SLC16A10 | -
MAR09403: Transport of L-Kynurenine | leucine [cytosol] + kynurenine [extracellular] ⇌ kynurenine [cytosol] + leucine [extracellular] | several | 5.1.3.1 | SLC43A1 | -
MAR09274: Transport of L-Kynurenine | kynurenine [extracellular] ⇌ kynurenine [cytosol] | several | - | SLC43A1 or SLC43A2 | -
MAR09402: Transport of L-Kynurenine | phenylalanine [cytosol] + kynurenine [extracellular] ⇌ kynurenine [cytosol] + phenylalanine [extracellular] | several | - | SLC7A8 | -
MAR05319 | Na+ [extracellular] + phenylalanine [extracellular] → Na+ [cytosol] + phenylalanine [cytosol] | several | - | SLC7A2 or SLC38A1 or SLC38A2 or SLC38A4 or SLC7A1 or SLC7A3 or SLC6A19 or SLC6A14 | - Closed in the default model.
MAR05082 | phenylalanine [cytosol] → phenylalanine [extracellular] | several | - | (SLC7A8 and SLC3A2) or SLC7A2 or SLC7A5 or SLC16A10 or SLC36A1 or SLC7A1 or SLC43A1 or SLC7A7 or SLC7A3 or SLC43A2 | 12930836, 16288981, 911815, 10049700, 10574970, 11389679, 11557028, 11564694, 12824232, 14574404 Closed in the default model.
MAR05502 | phenylalanine [cytosol] + serine [extracellular] ⇌ phenylalanine [extracellular] + serine [cytosol] | several | - | SLC7A5 | 14770309, 14770310
MAR05523 | phenylalanine [cytosol] + tryptophan [extracellular] ⇌ phenylalanine [extracellular] + tryptophan [cytosol] | several | - | SLC7A5 | 14770309, 14770310
MAR05533 | phenylalanine [cytosol] + tyrosine [extracellular] ⇌ phenylalanine [extracellular] + tyrosine [cytosol] | several | - | SLC7A5 or ABCA1 | 14770309, 14770310
MAR05536 | phenylalanine [cytosol] + proline [extracellular] ⇌ phenylalanine [extracellular] + proline [cytosol] | several | - | SLC7A5 or ABCA1 | 14770309, 14770310
MAR05538 | phenylalanine [cytosol] + valine [extracellular] ⇌ phenylalanine [extracellular] + valine [cytosol] | several | - | SLC7A5 or ABCA1 | 14770309, 14770310
MAR05539 | phenylalanine [cytosol] + threonine [extracellular] ⇌ phenylalanine [extracellular] + threonine [cytosol] | several | - | SLC7A5 or ABCA1 | 14770309, 14770310
MAR05680 | Na+ [extracellular] + phenylalanine [extracellular] + serine [cytosol] → Na+ [cytosol] + phenylalanine [cytosol] + serine [extracellular] | several | - | SLC7A6 | 14770309, 14770310
MAR05637 | Na+ [extracellular] + phenylalanine [cytosol] + serine [extracellular] → Na+ [cytosol] + phenylalanine [extracellular] + serine [cytosol] | several | - | SLC7A6 or SLC7A5 | 14770309, 14770310
MAR05682 | Na+ [extracellular] + phenylalanine [extracellular] + tryptophan [cytosol] → Na+ [cytosol] + phenylalanine [cytosol] + tryptophan [extracellular] | several | - | SLC7A6 | 14770309, 14770310
MAR05667 | Na+ [extracellular] + phenylalanine [cytosol] + tryptophan [extracellular] → Na+ [cytosol] + phenylalanine [extracellular] + tryptophan [cytosol] | several | - | SLC7A6 or SLC7A5 | 14770309, 14770310
MAR05683 | Na+ [extracellular] + phenylalanine [extracellular] + tyrosine [cytosol] → Na+ [cytosol] + phenylalanine [cytosol] + tyrosine [extracellular] | several | - | SLC7A6 | 14770309, 14770310
MAR05698 | Na+ [extracellular] + phenylalanine [cytosol] + tyrosine [extracellular] → Na+ [cytosol] + phenylalanine [extracellular] + tyrosine [cytosol] | several | - | SLC7A6 | 14770309, 14770310
MAR05686 | Na+ [extracellular] + phenylalanine [extracellular] + proline [cytosol] → Na+ [cytosol] + phenylalanine [cytosol] + proline [extracellular] | several | - | SLC7A6 | 14770309, 14770310
MAR05743 | Na+ [extracellular] + phenylalanine [cytosol] + proline [extracellular] → Na+ [cytosol] + phenylalanine [extracellular] + proline [cytosol] | several | - | SLC7A6 | 14770309, 14770310
MAR05688 | Na+ [extracellular] + phenylalanine [extracellular] + valine [cytosol] → Na+ [cytosol] + phenylalanine [cytosol] + valine [extracellular] | several | - | SLC7A6 | 14770309, 14770310
MAR05773 | Na+ [extracellular] + phenylalanine [cytosol] + valine [extracellular] → Na+ [cytosol] + phenylalanine [extracellular] + valine [cytosol] | several | - | SLC7A6 | 14770309, 14770310
MAR05689 | Na+ [extracellular] + phenylalanine [extracellular] + threonine [cytosol] → Na+ [cytosol] + phenylalanine [cytosol] + threonine [extracellular] | several | - | SLC7A6 | 14770309, 14770310
MAR05788 | Na+ [extracellular] + phenylalanine [cytosol] + threonine [extracellular] → Na+ [cytosol] + phenylalanine [extracellular] + threonine [cytosol] | several | - | SLC7A6 | 14770309, 14770310
MAR05859 | Na+ [extracellular] + ornithine [cytosol] + phenylalanine [extracellular] → Na+ [cytosol] + ornithine [extracellular] + phenylalanine [cytosol] | several | - | SLC7A6 | 14770309, 14770310
MAR05942 | ornithine [extracellular] + serine [cytosol] → ornithine [cytosol] + serine [extracellular] | several | - | SLC7A9 and SLC7A6 and SLC3A1 | 14770309, 14770310
MAR05854 | Na+ [extracellular] + ornithine [cytosol] + tryptophan [extracellular] → Na+ [cytosol] + ornithine [extracellular] + tryptophan [cytosol] | several | - | SLC7A6 | 14770309, 14770310
MAR05943 | methionine [cytosol] + ornithine [extracellular] → methionine [extracellular] + ornithine [cytosol] | several | - | SLC7A9 and SLC7A6 and SLC3A1 | 14770309, 14770310
MAR05656 | methionine [extracellular] + Na+ [extracellular] + proline [cytosol] → methionine [cytosol] + Na+ [cytosol] + proline [extracellular] | several | - | SLC7A6 or SLC7A5 | 14770309, 14770310
MAR05741 | methionine [cytosol] + Na+ [extracellular] + proline [extracellular] → methionine [extracellular] + Na+ [cytosol] + proline [cytosol] | several | - | SLC7A6 | 14770309, 14770310
MAR05658 | methionine [extracellular] + Na+ [extracellular] + valine [cytosol] → methionine [cytosol] + Na+ [cytosol] + valine [extracellular] | several | - | SLC7A6 or SLC7A5 | 14770309, 14770310
MAR05771 | methionine [cytosol] + Na+ [extracellular] + valine [extracellular] → methionine [extracellular] + Na+ [cytosol] + valine [cytosol] | several | - | SLC7A6 | 14770309, 14770310
MAR05659 | methionine [extracellular] + Na+ [extracellular] + threonine [cytosol] → methionine [cytosol] + Na+ [cytosol] + threonine [extracellular] | several | - | SLC7A6 or SLC7A5 | 14770309, 14770310
MAR05786 | methionine [cytosol] + Na+ [extracellular] + threonine [extracellular] → methionine [extracellular] + Na+ [cytosol] + threonine [cytosol] | several | - | SLC7A6 | 14770309, 14770310
MAR09597 | chloride [extracellular] + methionine [extracellular] + 2 Na+ [extracellular] → chloride [cytosol] + methionine [cytosol] + 2 Na+ [cytosol] | several | - | SLC6A9 or SLC6A14 | - Closed in the default model.
MAR05112 | methionine [cytosol] → methionine [mitochondria] | several | - | - | 911815, 12930836, 16288981
MAR09895: Methionine Transport by B0At3 | chloride [extracellular] + methionine [extracellular] + Na+ [extracellular] → chloride [cytosol] + methionine [cytosol] + Na+ [cytosol] | several | - | CLTRN and SLC6A18 | - Closed in the default model.
MAR05509 | serine [cytosol] + threonine [extracellular] ⇌ serine [extracellular] + threonine [cytosol] | several | - | SLC7A5 | 14770309, 14770310
MAR05079 | serine [extracellular] → serine [cytosol] | several | - | (SLC7A8 and SLC3A2) or SLC7A2 or SLC7A5 or SLC36A1 or SLC7A10 or SLC7A1 or SLC43A1 or SLC7A7 or SLC7A3 or SLC43A2 | 12930836, 16288981, 911815, 10049700, 10574970, 11389679, 11557028, 11564694, 12824232, 14574404 Closed in the default model.
MAR05501 | serine [cytosol] + tryptophan [extracellular] ⇌ serine [extracellular] + tryptophan [cytosol] | several | - | SLC7A5 | 14770309, 14770310
MAR05503 | serine [cytosol] + tyrosine [extracellular] ⇌ serine [extracellular] + tyrosine [cytosol] | several | - | SLC7A5 | 14770309, 14770310
MAR05508 | serine [cytosol] + valine [extracellular] ⇌ serine [extracellular] + valine [cytosol] | several | - | SLC7A5 | 14770309, 14770310
MAR05636 | Na+ [extracellular] + serine [extracellular] + tryptophan [cytosol] → Na+ [cytosol] + serine [cytosol] + tryptophan [extracellular] | several | - | SLC7A6 or SLC7A5 | 14770309, 14770310
MAR05665 | Na+ [extracellular] + serine [cytosol] + tryptophan [extracellular] → Na+ [cytosol] + serine [extracellular] + tryptophan [cytosol] | several | - | SLC7A6 or SLC7A5 | 14770309, 14770310
MAR05638 | Na+ [extracellular] + serine [extracellular] + tyrosine [cytosol] → Na+ [cytosol] + serine [cytosol] + tyrosine [extracellular] | several | - | SLC7A6 or SLC7A5 | 14770309, 14770310
MAR05695 | Na+ [extracellular] + serine [cytosol] + tyrosine [extracellular] → Na+ [cytosol] + serine [extracellular] + tyrosine [cytosol] | several | - | SLC7A6 | 14770309, 14770310
MAR05641 | Na+ [extracellular] + proline [cytosol] + serine [extracellular] → Na+ [cytosol] + proline [extracellular] + serine [cytosol] | several | - | SLC7A6 or SLC7A5 | 14770309, 14770310
MAR05527 | proline [cytosol] + tryptophan [extracellular] ⇌ proline [extracellular] + tryptophan [cytosol] | several | - | SLC7A5 or ABCA1 | 14770309, 14770310
MAR05544 | proline [cytosol] + tyrosine [extracellular] ⇌ proline [extracellular] + tyrosine [cytosol] | several | - | SLC7A5 | 14770309, 14770310
MAR05564 | proline [cytosol] + valine [extracellular] ⇌ proline [extracellular] + valine [cytosol] | several | - | SLC7A5 | 14770309, 14770310
MAR05565 | proline [cytosol] + threonine [extracellular] ⇌ proline [extracellular] + threonine [cytosol] | several | - | SLC7A5 | 14770309, 14770310
MAR05740 | Na+ [extracellular] + proline [extracellular] + serine [cytosol] → Na+ [cytosol] + proline [cytosol] + serine [extracellular] | several | - | SLC7A6 | 14770309, 14770310
MAR05671 | Na+ [extracellular] + proline [cytosol] + tryptophan [extracellular] → Na+ [cytosol] + proline [extracellular] + tryptophan [cytosol] | several | - | SLC7A6 or SLC7A5 | 14770309, 14770310
MAR05742 | Na+ [extracellular] + proline [extracellular] + tryptophan [cytosol] → Na+ [cytosol] + proline [cytosol] + tryptophan [extracellular] | several | - | SLC7A6 | 14770309, 14770310
MAR05701 | Na+ [extracellular] + proline [cytosol] + tyrosine [extracellular] → Na+ [cytosol] + proline [extracellular] + tyrosine [cytosol] | several | - | SLC7A6 | 14770309, 14770310
MAR05744 | Na+ [extracellular] + proline [extracellular] + tyrosine [cytosol] → Na+ [cytosol] + proline [cytosol] + tyrosine [extracellular] | several | - | SLC7A6 | 14770309, 14770310
MAR05777 | Na+ [extracellular] + proline [cytosol] + valine [extracellular] → Na+ [cytosol] + proline [extracellular] + valine [cytosol] | several | - | SLC7A6 | 14770309, 14770310
MAR05748 | Na+ [extracellular] + proline [extracellular] + valine [cytosol] → Na+ [cytosol] + proline [cytosol] + valine [extracellular] | several | - | SLC7A6 | 14770309, 14770310
MAR05792 | Na+ [extracellular] + proline [cytosol] + threonine [extracellular] → Na+ [cytosol] + proline [extracellular] + threonine [cytosol] | several | - | SLC7A6 | 14770309, 14770310
MAR05749 | Na+ [extracellular] + proline [extracellular] + threonine [cytosol] → Na+ [cytosol] + proline [cytosol] + threonine [extracellular] | several | - | SLC7A6 | 14770309, 14770310
MAR05917 | lysine [extracellular] + proline [cytosol] → lysine [cytosol] + proline [extracellular] | several | - | SLC7A9 and SLC7A6 and SLC3A1 | 14770309, 14770310
MAR05877 | lysine [cytosol] + Na+ [extracellular] + proline [extracellular] → lysine [extracellular] + Na+ [cytosol] + proline [cytosol] | several | - | SLC7A6 | 14770309, 14770310
MAR05919 | lysine [extracellular] + valine [cytosol] → lysine [cytosol] + valine [extracellular] | several | - | SLC7A9 and SLC7A6 and SLC3A1 | 14770309, 14770310
MAR05887 | lysine [cytosol] + Na+ [extracellular] + valine [extracellular] → lysine [extracellular] + Na+ [cytosol] + valine [cytosol] | several | - | SLC7A6 | 14770309, 14770310
MAR05920 | lysine [extracellular] + threonine [cytosol] → lysine [cytosol] + threonine [extracellular] | several | - | SLC7A9 and SLC7A6 and SLC3A1 | 14770309, 14770310
MAR05892 | lysine [cytosol] + Na+ [extracellular] + threonine [extracellular] → lysine [extracellular] + Na+ [cytosol] + threonine [cytosol] | several | - | SLC7A6 | 14770309, 14770310
MAR08917 | lysine [extracellular] + Na+ [extracellular] → lysine [cytosol] + Na+ [cytosol] | several | - | SLC22A5 or SLC6A14 | - Closed in the default model.
MAR06302 | lysine [cytosol] + ornithine [mitochondria] + H+ [inner mitochondria] → H+ [mitochondria] + lysine [mitochondria] + ornithine [cytosol] | several | - | SLC25A15 or SLC25A2 | 14598172 Closed in the default model.
MAR06301 | lysine [mitochondria] + ornithine [cytosol] + H+ [inner mitochondria] → H+ [mitochondria] + lysine [cytosol] + ornithine [mitochondria] | several | - | SLC25A15 or SLC25A2 | 14598172 Closed in the default model.
MAR08016 | lysine [cytosol] → lysine [peroxisome] | several | - | - | -
MAR08918 | lysine [cytosol] ⇌ lysine [nucleus] | several | - | - | -
MAR05105 | H+ [cytosol] + ornithine [mitochondria] → H+ [mitochondria] + ornithine [cytosol] | several | - | SLC25A15 or SLC25A2 | 14598172, 8132483 Closed in the default model.
MAR05864 | Na+ [extracellular] + ornithine [cytosol] + tyrosine [extracellular] → Na+ [cytosol] + ornithine [extracellular] + tyrosine [cytosol] | several | - | SLC7A6 | 14770309, 14770310
MAR05944 | ornithine [extracellular] + tryptophan [cytosol] → ornithine [cytosol] + tryptophan [extracellular] | several | - | SLC7A9 and SLC7A6 and SLC3A1 | 14770309, 14770310
MAR05879 | Na+ [extracellular] + ornithine [cytosol] + proline [extracellular] → Na+ [cytosol] + ornithine [extracellular] + proline [cytosol] | several | - | SLC7A6 | 14770309, 14770310
MAR05945 | ornithine [extracellular] + phenylalanine [cytosol] → ornithine [cytosol] + phenylalanine [extracellular] | several | - | SLC7A9 and SLC7A6 and SLC3A1 | 14770309, 14770310
MAR05889 | Na+ [extracellular] + ornithine [cytosol] + valine [extracellular] → Na+ [cytosol] + ornithine [extracellular] + valine [cytosol] | several | - | SLC7A6 | 14770309, 14770310
MAR05946 | ornithine [extracellular] + tyrosine [cytosol] → ornithine [cytosol] + tyrosine [extracellular] | several | - | SLC7A9 and SLC7A6 and SLC3A1 | 14770309, 14770310
MAR05894 | Na+ [extracellular] + ornithine [cytosol] + threonine [extracellular] → Na+ [cytosol] + ornithine [extracellular] + threonine [cytosol] | several | - | SLC7A6 | 14770309, 14770310
MAR05949 | ornithine [extracellular] + proline [cytosol] → ornithine [cytosol] + proline [extracellular] | several | - | SLC7A9 and SLC7A6 and SLC3A1 | 14770309, 14770310
MAR06373 | H+ [extracellular] + proline [extracellular] → H+ [cytosol] + proline [cytosol] | several | - | SLC36A1 or SLC36A4 or SLC36A3 or SLC36A2 | 12748860
MAR04963 | glutamate [mitochondria] + proline [cytosol] → glutamate [cytosol] + proline [mitochondria] | several | - | - | 11004451, 8898903 Closed in the default model.
MAR04931 | cystine [extracellular] + glutamate [cytosol] → cystine [cytosol] + glutamate [extracellular] | several | - | SLC7A11 and SLC3A2 | 14770309, 14770310
MAR04932 | glutamate [extracellular] + H+ [extracellular] + K+ [cytosol] + 3 Na+ [extracellular] → glutamate [cytosol] + H+ [cytosol] + K+ [extracellular] + 3 Na+ [cytosol] | several | - | SLC1A3 or SLC1A6 or SLC1A1 or SLC1A2 or SLC1A7 | 14530974 Closed in the default model.
MAR05332 | ATP [cytosol] + glutamate [cytosol] + H2O [cytosol] → ADP [cytosol] + glutamate [extracellular] + H+ [cytosol] + Pi [cytosol] | several | - | SLC17A6 or SLC17A7 or SLC17A8 | - Closed in the default model.
MAR05330 | glutamate [extracellular] + Na+ [extracellular] → glutamate [cytosol] + Na+ [cytosol] | several | - | SLC1A3 or SLC1A6 or SLC1A1 or SLC1A2 or SLC1A7 or SLC6A19 or SLC25A20 | 10823827 Closed in the default model.
MAR03825 | aspartate [mitochondria] + glutamate [cytosol] + H+ [inner mitochondria] → aspartate [cytosol] + glutamate [mitochondria] + H+ [mitochondria] | several | - | SLC25A13 or SLC25A12 | 14598172, 18406340
MAR09737 | aspartate [cytosol] → aspartate [extracellular] | several | - | - | - Closed in the default model.
MAR05328 | aspartate [extracellular] + Na+ [extracellular] → aspartate [cytosol] + Na+ [cytosol] | several | - | SLC1A3 or SLC1A6 or SLC1A1 or SLC1A2 or SLC25A20 | 10823827 Closed in the default model.
MAR03863 | 3-sulfinoalanine [cytosol] + aspartate [mitochondria] ⇌ 3-sulfinoalanine [mitochondria] + aspartate [cytosol] | several | - | SLC25A13 or SLC25A12 | -
MAR03864 | 3-sulfinoalanine [mitochondria] + glutamate [cytosol] + H+ [inner mitochondria] → 3-sulfinoalanine [cytosol] + glutamate [mitochondria] + H+ [mitochondria] | several | - | SLC25A13 or SLC25A12 | -
MAR05447 | aspartate [extracellular] + H+ [extracellular] + K+ [cytosol] + 3 Na+ [extracellular] → aspartate [cytosol] + H+ [cytosol] + K+ [extracellular] + 3 Na+ [cytosol] | several | - | SLC1A3 or SLC1A6 or SLC1A1 or SLC1A2 or SLC1A7 | 14530974 Closed in the default model.
MAR07811: Aspartate Intake by System Asct-1 Transporter | aspartate [extracellular] + Na+ [extracellular] + proline [cytosol] → aspartate [cytosol] + Na+ [cytosol] + proline [extracellular] | several | - | SLC1A4 | 14502423, 11824937
MAR08938 | 2 Na+ [extracellular] + proline [extracellular] → 2 Na+ [cytosol] + proline [cytosol] | several | - | SLC6A7 | - Closed in the default model.
MAR05125 | proline [cytosol] + H+ [inner mitochondria] → H+ [mitochondria] + proline [mitochondria] | several | - | - | 11004451 Closed in the default model.
MAR05126 | proline [mitochondria] + H+ [inner mitochondria] → H+ [mitochondria] + proline [cytosol] | several | - | - | - Closed in the default model.
MAR01650: Transport of L-Proline   via Proton Symport, Reversible, Lysosomal | H+ [lysosome] + proline [lysosome] ⇌ H+ [cytosol] + proline [cytosol] | several | 1.14.11.2 | SLC36A1 | 11390972, 11959859
MAR01654: Transport of L-Proline, Mitochondrial | proline [cytosol] → proline [mitochondria] | several | 1.5.99.8 | - | - Closed in the default model.
MAR08972: Glutamate Intake by System Asct-1 Transporter | glutamate [extracellular] + Na+ [extracellular] + proline [cytosol] → glutamate [cytosol] + Na+ [cytosol] + proline [extracellular] | several | - | SLC1A4 | 14502423, 11824937
MAR05122 | glutamate [cytosol] + H+ [cytosol] → glutamate [mitochondria] + H+ [mitochondria] | several | - | SLC25A22 or SLC25A18 | 14598172, 8132483 Closed in the default model.
MAR08888 | glutamate [cytosol] ⇌ glutamate [endoplasmic reticulum] | several | - | - | -
MAR09031: Orotate-Glutamate Antiport | glutamate [cytosol] + orotate [extracellular] ⇌ glutamate [extracellular] + orotate [cytosol] | several | 3.1.1.31 | SLC22A7 | -
MAR09888: Glutamate Transport by B0At3 | chloride [extracellular] + glutamate [extracellular] + Na+ [extracellular] → chloride [cytosol] + glutamate [cytosol] + Na+ [cytosol] | several | - | CLTRN and SLC6A18 | - Closed in the default model.
MAR04875 | orotate [cytosol] → orotate [extracellular] | several | - | - | 7419607 Closed in the default model.
MAR11315: Orotate Transporter | H+ [extracellular] + orotate [extracellular] → H+ [cytosol] + orotate [cytosol] | several | - | - | 21749716 Closed in the default model.
MAR09617 | chloride [extracellular] + Na+ [extracellular] + proline [extracellular] → chloride [cytosol] + Na+ [cytosol] + proline [cytosol] | several | - | SLC6A7 | - Closed in the default model.
MAR07194: Transport of L-Proline by the Apical Imino Amino Acid Transporters | chloride [extracellular] + 2 Na+ [extracellular] + proline [extracellular] → chloride [cytosol] + 2 Na+ [cytosol] + proline [cytosol] | several | - | CLTRN and SLC6A20 | 19657969, 15632147, 18195088, 18400692 Closed in the default model.
MAR05951 | ornithine [extracellular] + valine [cytosol] → ornithine [cytosol] + valine [extracellular] | several | - | SLC7A9 and SLC7A6 and SLC3A1 | 14770309, 14770310
MAR05314 | Na+ [extracellular] + valine [extracellular] → Na+ [cytosol] + valine [cytosol] | several | - | SLC6A15 or SLC6A19 or SLC6A14 | 12930836, 17322374 Closed in the default model.
MAR05089 | valine [cytosol] → valine [extracellular] | several | - | (SLC7A8 and SLC3A2) or SLC7A2 or SLC7A5 or SLC36A1 or SLC7A1 or SLC43A1 or SLC7A7 or SLC7A3 or SLC43A2 | 12930836, 16288981, 911815, 10049700, 10574970, 11389679, 11557028, 11564694, 12824232, 14574404 Closed in the default model.
MAR05529 | tryptophan [cytosol] + valine [extracellular] ⇌ tryptophan [extracellular] + valine [cytosol] | several | - | SLC7A5 or ABCA1 | 14770309, 14770310
MAR05317 | Na+ [extracellular] + tryptophan [extracellular] → Na+ [cytosol] + tryptophan [cytosol] | several | - | SLC6A19 or SLC6A14 | - Closed in the default model.
MAR05080 | tryptophan [cytosol] → tryptophan [extracellular] | several | - | (SLC7A8 and SLC3A2) or SLC7A2 or SLC7A5 or SLC16A10 or SLC36A1 or SLC7A1 or SLC43A1 or SLC7A7 or SLC7A3 or SLC43A2 | 12930836, 16288981, 911815, 10049700, 10574970, 11389679, 11557028, 11564694, 12824232, 14574404 Closed in the default model.
MAR05524 | tryptophan [cytosol] + tyrosine [extracellular] ⇌ tryptophan [extracellular] + tyrosine [cytosol] | several | - | SLC7A5 | 14770309, 14770310
MAR05530 | threonine [cytosol] + tryptophan [extracellular] ⇌ threonine [extracellular] + tryptophan [cytosol] | several | - | SLC7A5 or ABCA1 | 14770309, 14770310
MAR05091 | threonine [extracellular] → threonine [cytosol] | several | - | (SLC7A8 and SLC3A2) or SLC7A2 or SLC7A5 or SLC36A1 or SLC7A10 or SLC7A1 or SLC43A1 or SLC7A7 or SLC7A3 or SLC43A2 | 12930836, 16288981, 911815, 10049700, 10574970, 11389679, 11557028, 11564694, 12824232, 14574404 Closed in the default model.
MAR05547 | threonine [cytosol] + tyrosine [extracellular] → threonine [extracellular] + tyrosine [cytosol] | several | - | SLC7A5 or SLC4A5 | 14770309, 14770310 Closed in the default model.
MAR05326 | Na+ [extracellular] + threonine [extracellular] → Na+ [cytosol] + threonine [cytosol] | several | - | SLC6A15 or SLC38A1 or SLC38A2 or SLC38A4 or SLC6A14 | 12845534, 10823827, 11452978, 15632147 Closed in the default model.
MAR05572 | threonine [cytosol] + valine [extracellular] ⇌ threonine [extracellular] + valine [cytosol] | several | - | SLC7A5 | 14770309, 14770310